KBase model GCF_000294775.2: Nitrogen metabolism
Organism: Cytobacillus oceanisediminis 2691
4 reactions and 3 genes.
The model file names no subsystems; reactions are grouped by the subsystem or pathway that their identifiers have in BiGG, VMH, KEGG or MetaCyc, so a group may be only a fragment of its pathway.

- 3 NADH + 5 H+ + Nitrite → 2 H2O + 3 NAD + NH3 in the cytosol. ammonium-hydroxide:NADP+ oxidoreductase (EC 1.6.6.-, 1.7.1.15, 1.7.1.4), encoded by A361_RS18055.
- H+ + H2CO3 ⇌ H2O + CO2 in the cytosol. carbonate hydro-lyase (carbon-dioxide-forming) (EC 4.2.1.1), encoded by A361_RS22835. KEGG R00132.
- NADH + 2 O2 + 2 NO ⇌ NAD + H+ + 2 Nitrate in the cytosol. nitric oxide, NAD(P)H2:oxygen oxidoreductase (EC 1.14.12.17), encoded by A361_RS09250. KEGG R05724.
- NADPH + 2 O2 + 2 NO ⇌ NADP + H+ + 2 Nitrate in the cytosol. nitric oxide, NADPH2:oxygen oxidoreductase (EC 1.14.12.17), encoded by A361_RS09250. KEGG R05725.

Genes: A361_RS18055, A361_RS22835, A361_RS09250